KBase model GCF_000178835.2: Thiamine metabolism
Organism: Cellulosilyticum lentocellum DSM 5427
7 reactions and 5 genes.
The model file names no subsystems; reactions are grouped by the subsystem or pathway that their identifiers have in BiGG, VMH, KEGG or MetaCyc, so a group may be only a fragment of its pathway.

1. ATP:4-amino-5-hydroxymethyl-2-methylpyrimidine 5-phosphotransferase (rxn02484_c0), EC 2.7.1.49
   ATP + Toxopyrimidine <=> ADP + H+ + 4-Amino-5-phosphomethyl-2-methylpyrimidine  (cytosol)
   Genes: CLOLE_RS15720

2. ATP:4-amino-2-methyl-5-phosphomethylpyrimidine phosphotransferase (rxn03108_c0), EC 2.7.4.7
   ATP + H+ + 4-Amino-5-phosphomethyl-2-methylpyrimidine <=> ADP + 4-Amino-2-methyl-5-diphosphomethylpyrimidine  (cytosol)
   Genes: CLOLE_RS15720

3. 2-methyl-4-amino-5-hydroxymethylpyrimidine-diphosphate:4-methyl-5-(2-phosphoethyl)-thiazole 2-methyl-4-aminopyridine-5-methenyltransferase (rxn02305_c0), EC 2.5.1.3
   4-Methyl-5--2-phosphoethyl-thiazole + 4-Amino-2-methyl-5-diphosphomethylpyrimidine <=> PPi + Thiamine phosphate  (cytosol)
   Genes: CLOLE_RS15725

4. ATP:thiamin-phosphate phosphotransferase (rxn00438_c0), EC 2.7.4.16
   ATP + H+ + Thiamine phosphate => ADP + TPP  (cytosol)

5. ATP:thiamine diphosphotransferase (rxn00440_c0), EC 2.7.6.2
   ATP + Thiamin <=> AMP + TPP + H+  (cytosol)
   Genes: CLOLE_RS09050

6. 1-Deoxy-D-xylulose-5-phosphate pyruvate-lyase (carboxylating) (rxn03909_c0), EC 2.2.1.7
   Pyruvate + H+ + Glyceraldehyde3-phosphate => CO2 + 1-deoxy-D-xylulose5-phosphate  (cytosol)
   Genes: CLOLE_RS08905

7. ATP:4-methyl-5-(2-hydroxyethyl)-thiazole 2-phosphotransferase (rxn03075_c0), EC 2.7.1.50
   ATP + 4-Methyl-5--2-hydroxyethyl-thiazole <=> ADP + H+ + 4-Methyl-5--2-phosphoethyl-thiazole  (cytosol)
   Genes: CLOLE_RS15730